One subsystem of 28052.0 (lanl/friendlyNets), a genome-scale metabolic model of Lachnospira pectinoschiza: 3 reactions and 3 genes.
The model file names no subsystems; reactions are grouped by the subsystem or pathway that their identifiers have in BiGG, VMH, KEGG or MetaCyc, so a group may be only a fragment of its pathway.

reaction | equation | compartment | EC | gene rule | PMID
UDP-N-acetylmuramate:L-alanine ligase (ADP-forming) | UDP-MurNAc + ATP + L-Alanine -> UDP-N-acetylmuramoyl-L-alanine + ADP + Phosphate + H+ | cytosol | 6.3.2.8 | WP_055306970.1 | -
UDP-N-acetylmuramoyl-L-alanine:D-glutamate ligase(ADP-forming) | D-Glutamate + ATP + UDP-N-acetylmuramoyl-L-alanine -> ADP + Phosphate + H+ + UDP-N-acetylmuramoyl-L-alanyl-D-glutamate | cytosol | 6.3.2.9 | WP_022501391.1 | -
glutamate racemase | L-Glutamate <-> D-Glutamate | cytosol | 5.1.1.3 | WP_022502794.1 | -

Genes: WP_055306970.1, WP_022501391.1, WP_022502794.1

Subsystem: D-Glutamine and D-glutamate metabolism